Biotin metabolism in Staphylococcus aureus subsp. aureus 71193
Subsystem of Path2Models BMID000000142609, a genome-scale metabolic model of Staphylococcus aureus subsp. aureus 71193. It holds 15 reactions and 11 genes.
The model assigns no subsystems; reactions are grouped by the KEGG pathway of their KEGG reaction, so a group may be only a fragment of its pathway. Arrows are two-way because the pipeline did not curate directions.

- H(+) + AMP + Holo-[carboxylase] ⇌ biotinyl-5'-AMP + Apo-[carboxylase] in the intracellular. Biotinyl-5'-AMP:apo-[carboxylase] ligase (AMP-forming) (EC 6.3.4.10, 6.3.4.11, 6.3.4.15, 6.3.4.9), encoded by ST398NM01_1456.
- H(+) + ATP + biotin ⇌ diphosphate(3-) + biotinyl-5'-AMP in the intracellular. biotin:CoA ligase (AMP-forming) (EC 6.2.1.11, 6.3.4.10, 6.3.4.11, 6.3.4.15, 6.3.4.9), encoded by ST398NM01_1456.
- 2 H(+) + dethiobiotin(1-) + 2 S-adenosyl-L-methionine + 2 e(-) + a sulfur acceptor ⇌ biotin + 2 5'-deoxyadenosine + 2 L-methionine zwitterion in the intracellular. dethiobiotin:sulfur sulfurtransferase (EC 2.8.1.6), encoded by ST398NM01_2478.
- 3 H(+) + dethiobiotin(1-) + ADP + phosphate ⇌ 7,8-diaminononanoate cation + CO(2) + ATP in the intracellular. 7,8-Diaminononanoate:carbon-dioxide cyclo-ligase (EC 6.3.3.3), encoded by ST398NM01_2480.
- H(+) + L-alanine zwitterion + pimeloyl-CoA(5-) ⇌ 8-amino-7-oxononanoic acid zwitterion + CoA + CO(2) in the intracellular. 6-Carboxyhexanoyl-CoA:L-alanine C-carboxyhexanoyltransferase (decarboxylating) (EC 2.3.1.47), encoded by ST398NM01_2477.
- 8-amino-7-oxononanoic acid zwitterion + S-adenosyl-L-methionine ⇌ 7,8-diaminononanoate cation + S-adenosyl-4-methylthio-2-oxobutanoate in the intracellular. S-Adenosyl-L-methionine:8-amino-7-oxononanoate aminotransferase (EC 2.6.1.62), encoded by ST398NM01_2479.
- 8-amino-7-oxononanoic acid zwitterion + CO(2) + holo-[acyl-carrier protein] ⇌ Pimelyl-[acyl-carrier protein] + L-alanine zwitterion in the intracellular. RXN-11484.c (EC 2.3.1.47), encoded by ST398NM01_2477.
- CO(2) + holo-[acyl-carrier protein] + 3-Ketopimeloyl-[acp] methyl ester ⇌ carboxyacetyl-[acyl-carrier protein] + Glutaryl-[acp] methyl ester in the intracellular. glutaryl-[acp]-methyl-ester:malonyl-[acyl-carrier protein] C-acyltransferase (decarboxylating) (EC 2.3.1.179, 2.3.1.41), encoded by ST398NM01_0980.
- H(+) + NADPH + Enoylglutaryl-[acp] methyl ester ⇌ NADP(+) + Glutaryl-[acp] methyl ester in the intracellular. glutaryl-[acp]-methyl-ester:NADP+ oxidoreductase (EC 1.3.1.10), encoded by ST398NM01_1006 or ST398NM01_2908.
- H(+) + NADPH + 3-Ketoglutaryl-[acp] methyl ester ⇌ NADP(+) + 3-Hydroxyglutaryl-[acp] methyl ester in the intracellular. 3-hydroxyglutaryl-[acp]-methyl-ester:NADP+ oxidoreductase (EC 1.1.1.100), encoded by ST398NM01_1230 or ST398NM01_1282.
- H2O + Enoylglutaryl-[acp] methyl ester ⇌ 3-Hydroxyglutaryl-[acp] methyl ester in the intracellular. 3-hydroxyglutaryl-[acp]-methyl-ester hydro-lyase (EC 4.2.1.59), encoded by ST398NM01_2141.
- H(+) + NADPH + 3-Ketopimeloyl-[acp] methyl ester ⇌ NADP(+) + 3-Hydroxypimeloyl-[acp] methyl ester in the intracellular. 3-hydroxypimeloyl-[acp]-methyl-ester:NADP+ oxidoreductase (EC 1.1.1.100), encoded by ST398NM01_1230 or ST398NM01_1282.
- H2O + Enoylpimeloyl-[acp] methyl ester ⇌ 3-Hydroxypimeloyl-[acp] methyl ester in the intracellular. 3-hydroxypimeloyl-[acp]-methyl-ester hydro-lyase (EC 4.2.1.59), encoded by ST398NM01_2141.
- H(+) + NADPH + Enoylpimeloyl-[acp] methyl ester ⇌ Pimelyl-[acyl-carrier protein] methyl ester + NADP(+) in the intracellular. pimelyl-[acyl-carrier protein]-methyl-ester:NADP+ oxidoreductase (EC 1.3.1.10), encoded by ST398NM01_1006 or ST398NM01_2908.
- CO(2) + holo-[acyl-carrier protein] + 3-Ketoglutaryl-[acp] methyl ester ⇌ carboxyacetyl-[acyl-carrier protein] + Malonyl-[acp] methyl ester in the intracellular. malonyl-[acyl-carrier protein]-methyl-ester:malonyl-[acyl-carrier protein] C-acyltransferase (EC 2.3.1.179, 2.3.1.41), encoded by ST398NM01_0980.

Genes: ST398NM01_1456, ST398NM01_2478, ST398NM01_2480, ST398NM01_2479, ST398NM01_2477, ST398NM01_1230, ST398NM01_1282, ST398NM01_2141, ST398NM01_1006, ST398NM01_2908, ST398NM01_0980